Cofactor and Prosthetic Group Biosynthesis in an organism or community that the file does not name
Subsystem of E_coli_ED1a (behzadk/ParaGEM), a genome-scale metabolic model of an organism or community that the file does not name. It holds 185 reactions and 184 genes.
The model file names no subsystems; reactions are grouped by the subsystem or pathway that their identifiers have in BiGG, VMH, KEGG or MetaCyc, so a group may be only a fragment of its pathway.

1. 4-amino-4-deoxychorismate synthase (ADCS), EC 2.6.1.85
   Chorismate + L-Glutamine => 4-amino-4-deoxychorismate + L-Glutamate  (cytosol)
   Genes: CAR08207_2 and CAV17969_1

2. 4-aminobenzoate synthase (ADCL), EC 4.1.3.38
   4-amino-4-deoxychorismate => 4-Aminobenzoate + H+ + Pyruvate  (cytosol)
   Genes: CAR07440_1 or CAR07441_1

3. Dihydropteroate synthase (DHPS2), EC 2.5.1.15
   4-Aminobenzoate + 6-hydroxymethyl-dihydropterin pyrophosphate => Dihydropteroate + Diphosphate  (cytosol)
   Genes: CAR09838_1

4. Dihydrofolate synthase (DHFS), EC 6.3.2.17
   ATP + Dihydropteroate + L-Glutamate => ADP + 7,8-Dihydrofolate + H+ + Phosphate  (cytosol)
   Genes: CAR08958_2

5. Dihydrofolate reductase (DHFR), EC 1.5.1.3
   7,8-Dihydrofolate + H+ + NADPH <=> NADP+ + 5,6,7,8-Tetrahydrofolate  (cytosol)
   Genes: CAR06270_1 or CAR07998_2

6. 1-deoxy-D-xylulose 5-phosphate synthase (DXPS), EC 2.2.1.7
   Glyceraldehyde 3-phosphate + H+ + Pyruvate => CO2 + 1-deoxy-D-xylulose 5-phosphate  (cytosol)
   Genes: CAR06653_1

7. 1-deoxy-D-xylulose reductoisomerase (DXPRIi), EC 1.1.1.267
   1-deoxy-D-xylulose 5-phosphate + H+ + NADPH => 2-C-methyl-D-erythritol 4-phosphate + NADP+  (cytosol)
   Genes: CAR06398_1

8. 2-C-methyl-D-erythritol 4-phosphate cytidylyltransferase (MEPCT), EC 2.7.7.60
   2-C-methyl-D-erythritol 4-phosphate + CTP + H+ => 4-(cytidine 5'-diphospho)-2-C-methyl-D-erythritol + Diphosphate  (cytosol)
   Genes: CAR09219_1

9. 4-(cytidine 5'-diphospho)-2-C-methyl-D-erythritol kinase (CDPMEK), EC 2.7.1.148
   4-(cytidine 5'-diphospho)-2-C-methyl-D-erythritol + ATP => 2-phospho-4-(cytidine 5'-diphospho)-2-C-methyl-D-erythritol + ADP + H+  (cytosol)
   Genes: CAR07556_1

10. 2-C-methyl-D-erythritol 2,4-cyclodiphosphate synthase (MECDPS), EC 4.6.1.12
   2-phospho-4-(cytidine 5'-diphospho)-2-C-methyl-D-erythritol => 2-C-methyl-D-erythritol 2,4-cyclodiphosphate + CMP  (cytosol)
   Genes: CAR09364_2

11. 2C-methyl-D-erythritol 2,4 cyclodiphosphate dehydratase (MECDPDH2)
   2-C-methyl-D-erythritol 2,4-cyclodiphosphate + NADH => 1-hydroxy-2-methyl-2-(E)-butenyl 4-diphosphate + H2O + NAD+  (cytosol)
   Genes: CAR08914_1 or CAR09116_2

12. 1-hydroxy-2-methyl-2-(E)-butenyl 4-diphosphate reductase (dmpp) (DMPPS), EC 1.17.1.2
   H+ + 1-hydroxy-2-methyl-2-(E)-butenyl 4-diphosphate + NADH => Dimethylallyl diphosphate + H2O + NAD+  (cytosol)
   Genes: CAR06249_1 or CAR07140_1

13. Dimethylallyltranstransferase (DMATT), EC 2.5.1.1
   Dimethylallyl diphosphate + Isopentenyl diphosphate => Geranyl diphosphate + Diphosphate  (cytosol)
   Genes: CAR06654_1

14. Geranyltranstransferase (GRTT), EC 2.5.1.10
   Geranyl diphosphate + Isopentenyl diphosphate => Farnesyl diphosphate + Diphosphate  (cytosol)
   Genes: CAR06654_1

15. Octaprenyl pyrophosphate synthase (OCTDPS), EC 2.5.1.90
   Farnesyl diphosphate + 5 Isopentenyl diphosphate => All-trans-Octaprenyl diphosphate + 5 Diphosphate  (cytosol)
   Genes: CAR09987_2

16. 1,4-dihydroxy-2-naphthoate octaprenyltransferase (DHNAOT)
   1,4-Dihydroxy-2-naphthoate + All-trans-Octaprenyl diphosphate => 2-Demethylmenaquinone 8 + CO2 + H+ + Diphosphate  (cytosol)
   Genes: CAR10740_2

17. S-adenosylmethione:2-demethylmenaquinone methyltransferase (AMMQT8_2)
   2-Demethylmenaquinone 8 + S-Adenosyl-L-methionine => S-Adenosyl-L-homocysteine + H+ + Menaquinone 8  (cytosol)
   Genes: CAR08353_2 or CAR10512_1 or CAR10601_1

18. L-aspartate oxidase (ASPO4)
   L-Aspartate + Menaquinone 8 => H+ + Iminoaspartate + Menaquinol 8  (cytosol)
   Genes: CAR09173_2

19. Quinolinate synthase (QULNS), EC 2.5.1.72
   Dihydroxyacetone phosphate + Iminoaspartate => 2 H2O + Phosphate + Quinolinate  (cytosol)
   Genes: CAR06916_1

20. Nicotinate-nucleotide diphosphorylase (carboxylating) (NNDPR), EC 2.4.2.19
   2 H+ + 5-Phospho-alpha-D-ribose 1-diphosphate + Quinolinate => CO2 + Nicotinate D-ribonucleotide + Diphosphate  (cytosol)
   Genes: CAR06330_1 or CAR07539_1

21. 1,4-dihydroxy-2-naphthoate octaprenyltransferase (DHNAOT4), EC 2.5.1.74
   1,4-Dihydroxy-2-naphthoate + H+ + All-trans-Octaprenyl diphosphate => 2-Demethylmenaquinol 8 + CO2 + Diphosphate  (cytosol)
   Genes: CAR10740_2

22. S-adenosylmethione:2-demthylmenaquinole methyltransferase (menaquinone 8) (AMMQLT8), EC 2.1.1.163
   2-Demethylmenaquinol 8 + S-Adenosyl-L-methionine => S-Adenosyl-L-homocysteine + H+ + Menaquinol 8  (cytosol)
   Genes: CAR06431_1 or CAR10512_1

23. Hydroxybenzoate octaprenyltransferase (HBZOPT), EC 2.5.1.39
   4-Hydroxybenzoate + All-trans-Octaprenyl diphosphate => 3-Octaprenyl-4-hydroxybenzoate + Diphosphate  (cytosol)
   Genes: CAR10860_2

24. Octaprenyl-hydroxybenzoate decarboxylase (OPHBDC), EC 4.1.1.98
   3-Octaprenyl-4-hydroxybenzoate + H+ => 2-Octaprenylphenol + CO2  (cytosol)
   Genes: CAR08954_2 or CAR10659_2 or (CAR08954_2 and CAR10659_2)

25. 2-Octaprenylphenol hydroxylase (OPHHX)
   2-Octaprenylphenol + 0.5 O2 => 2-Octaprenyl-6-hydroxyphenol  (cytosol)
   Genes: CAR10514_1

26. Undecaprenyl diphosphate synthase (UDCPDPS), EC 2.5.1, 2.5.1.31, 2.5.1.
   Farnesyl diphosphate + 8 Isopentenyl diphosphate => 8 Diphosphate + Undecaprenyl diphosphate  (cytosol)
   Genes: CAR06399_1

27. Isopentenyl-diphosphate D-isomerase (IPDDI), EC 5.3.3.2
   Isopentenyl diphosphate <=> Dimethylallyl diphosphate  (cytosol)
   Genes: CAR08943_2 or CAR09359_1

28. 1-hydroxy-2-methyl-2-(E)-butenyl 4-diphosphate reductase (ipdp) (IPDPS), EC 1.17.1.2
   H+ + 1-hydroxy-2-methyl-2-(E)-butenyl 4-diphosphate + NADH => H2O + Isopentenyl diphosphate + NAD+  (cytosol)
   Genes: CAR06249_1 or CAR07140_1

29. 2C-methyl-D-erythritol 2,4 cyclodiphosphate dehydratase (MECDPDH5)
   2-C-methyl-D-erythritol 2,4-cyclodiphosphate + 2 Flavodoxin reduced + H+ => 2 Flavodoxin semi oxidized + 1-hydroxy-2-methyl-2-(E)-butenyl 4-diphosphate + H2O  (cytosol)
   Genes: (CAR06872_1 and CAR09116_2) or (CAR09116_2 and CAR09365_1)

30. Pyridoxine 5'-phosphate synthase (PDX5PS)
   1-deoxy-D-xylulose 5-phosphate + NAD+ + O-Phospho-4-hydroxy-L-threonine => CO2 + H+ + 2 H2O + NADH + Pyridoxine 5'-phosphate + Phosphate  (cytosol)
   Genes: CAR06276_1 and CAR09161_2

31. Pyridoxine 5'-phosphate oxidase (PDX5POi), EC 1.4.3.5
   O2 + Pyridoxine 5'-phosphate => Hydrogen peroxide + Pyridoxal 5'-phosphate  (cytosol)
   Genes: CAR08032_2 or CAR11055_2

32. D-alanine transaminase (ALATA_D2)
   D-Alanine + Pyridoxal 5'-phosphate => Pyridoxamine 5'-phosphate + Pyruvate  (cytosol)
   Genes: CAR07041_1 or CAR09146_2

33. Hypothetical enyme (HYPOE), EC 3.1.3.74
   H2O + Pyridoxamine 5'-phosphate => Phosphate + Pyridoxamine  (cytosol)
   Genes: CAR06862_1

34. Pyridoxamine kinase (PYDAMK), EC 2.7.1.35
   ATP + Pyridoxamine => ADP + H+ + Pyridoxamine 5'-phosphate  (cytosol)
   Genes: CAR09037_2

35. Pyridoxamine 5'-phosphate oxidase (PYAM5PO), EC 1.4.3.5
   H2O + O2 + Pyridoxamine 5'-phosphate => Hydrogen peroxide + Ammonium + Pyridoxal 5'-phosphate  (cytosol)
   Genes: CAR08032_2 or CAR11055_2

36. Alanine transaminase (ALATA_L2)
   L-Alanine + Pyridoxal 5'-phosphate => Pyridoxamine 5'-phosphate + Pyruvate  (cytosol)
   Genes: CAR07041_1 or CAR09146_2

37. Pyridoxal 5-phosphate phosphatase (PYDXPP), EC 3.1.3.74
   H2O + Pyridoxal 5'-phosphate => Phosphate + Pyridoxal  (cytosol)
   Genes: CAR06680_1 or CAR06862_1 or CAR06933_1 or CAR10630_2

38. Pyridoxal kinase (PYDXK), EC 2.7.1.35
   ATP + Pyridoxal => ADP + H+ + Pyridoxal 5'-phosphate  (cytosol)
   Genes: CAR08030_2 or CAR09037_2

39. Pyridoxine 5-phosphate phosphatase (PDXPP), EC 3.1.3.74
   H2O + Pyridoxine 5'-phosphate => Phosphate + Pyridoxine  (cytosol)
   Genes: CAR06862_1 or CAR06933_1

40. Pyridoxine kinase (PYDXNK), EC 2.7.1.35
   ATP + Pyridoxine => ADP + H+ + Pyridoxine 5'-phosphate  (cytosol)
   Genes: CAR09037_2

41. Thiazole phosphate synthesis (THZPSN)
   ATP + L-Cysteine + 1-deoxy-D-xylulose 5-phosphate + L-Tyrosine => 4-Methyl-5-(2-phosphoethyl)-thiazole + L-Alanine + AMP + CO2 + H+ + H2O + Diphosphate + 4-Hydroxy-benzyl alcohol  (cytosol)
   Genes: (CAR06656_1 and CAR09129_2 and CAR10661_1 and CAR10662_1 and CAR10663_1 and CAR10803_2) or (CAR08899_1 and CAR09141_1 and CAR09142_1 and CAR09145_1 and CAR09289_2 and CAR09919_2)

42. Thiamine-phosphate diphosphorylase (TMPPP), EC 2.5.1.3
   2-Methyl-4-amino-5-hydroxymethylpyrimidine diphosphate + 4-Methyl-5-(2-phosphoethyl)-thiazole + H+ => Diphosphate + Thiamin monophosphate  (cytosol)
   Genes: CAR10807_2

43. Thiamine-phosphate kinase (TMPK), EC 2.7.4.16
   ATP + Thiamin monophosphate => ADP + Thiamine diphosphate  (cytosol)
   Genes: CAR06650_1 or CAR06656_1

44. 2-oxoglutarate decarboxylase (OXGDC2), EC 4.1.1.71
   2-Oxoglutarate + H+ + Thiamine diphosphate => CO2 + Succinate semialdehyde-thiamin diphosphate anion  (cytosol)
   Genes: CAR08763_1

45. 2-succinyl-6-hydroxy-2,4-cyclohexadiene 1-carboxylate synthase (SHCHCS2)
   Isochorismate + Succinate semialdehyde-thiamin diphosphate anion => 2-Succinyl-6-hydroxy-2,4-cyclohexadiene-1-carboxylate + Pyruvate + Thiamine diphosphate  (cytosol)
   Genes: CAR08763_1

46. O-succinylbenzoate-CoA synthase (SUCBZS), EC 4.2.1.113
   2-Succinyl-6-hydroxy-2,4-cyclohexadiene-1-carboxylate => H2O + O-Succinylbenzoate  (cytosol)
   Genes: CAR08760_1

47. O-succinylbenzoate-CoA ligase (SUCBZL), EC 6.2.1.26
   ATP + CoA + O-Succinylbenzoate => AMP + Diphosphate + O-Succinylbenzoyl-CoA  (cytosol)
   Genes: CAR08909_2

48. 1,4-dihydroxy-2-napthoyl-CoA synthase (DHNCOAS)
   H+ + O-Succinylbenzoyl-CoA => 1,4-dihydroxy-2-napthoyl-CoA + H2O  (cytosol)
   Genes: CAR08911_2

49. 1,4-dihydroxy-2-napthoyl-CoA thioesterase (DHNCOAT)
   1,4-dihydroxy-2-napthoyl-CoA + H2O => CoA + 1,4-Dihydroxy-2-naphthoate + H+  (cytosol)
   Genes: CAR06909_1

50. Naphthoate synthase (NPHS), EC 4.1.3.36
   O-Succinylbenzoyl-CoA => CoA + 1,4-Dihydroxy-2-naphthoate  (cytosol)
   Genes: CAR06593_1 or CAR08911_2

51. Thiamin pyrophosphatase (TDP), EC 3.6.1.15
   H2O + Thiamine diphosphate => H+ + Phosphate + Thiamin monophosphate  (cytosol)
   Genes: CAR07479_1

52. Thiazole phosphate synthesis (THZPSN3)
   ATP + Dehydroglycine + 1-deoxy-D-xylulose 5-phosphate + H+ + IscS with bound sulfur + NADPH => 4-Methyl-5-(2-phosphoethyl)-thiazole + AMP + CO2 + 2 H2O + IscS sulfur acceptor protein + NADP+ + Diphosphate  (cytosol)
   Genes: CAR06656_1 and CAR09129_2 and CAR10662_1 and CAR10663_1 and CAR10803_2

53. ISC Cysteine desulfuration (ICYSDS)
   L-Cysteine + IscS sulfur acceptor protein => L-Alanine + IscS with bound sulfur  (cytosol)
   Genes: CAR09129_2

54. ISC [2Fe-2S] regeneration (I2FE2SR)
   [2Fe-1S] desulfurated iron-sulfur cluster + IscS with bound sulfur + IscU scaffold protein => 4 H+ + IscS sulfur acceptor protein + IscU with bound [2Fe-2S] cluster  (cytosol)
   Genes: CAR09129_2 and CAV17850_1

55. ISC [2Fe-2S] Synthesis II (I2FE2SS2)
   FADH2 + 2 Fe2+ + 2 IscS with bound sulfur + IscU with bound [2Fe-2S] cluster => FAD + 6 H+ + 2 IscS sulfur acceptor protein + IscU with two bound [2Fe-2S] clusters  (cytosol)
   Genes: CAR09129_2 and CAR10468_1 and CAV17850_1

56. ISC [4Fe-4S] Reduction (I4FE4SR)
   FADH2 + 2 H+ + IscU with two bound [2Fe-2S] clusters => FAD + IscU with bound [4Fe-4S] cluster  (cytosol)
   Genes: CAV17850_1

57. ISC [4Fe-4S] Transfer (I4FE4ST)
   4 H+ + IscU with bound [4Fe-4S] cluster => [4Fe-4S] iron-sulfur cluster + IscU scaffold protein  (cytosol)
   Genes: CAR09128_2 and CAV17850_1

58. Iron-sulfur cluster damage (peroxide, spontaneous) (FESD1s)
   2 [4Fe-4S] iron-sulfur cluster + 2 H+ + Hydrogen peroxide => 2 [3Fe-4S] damaged iron-sulfur cluster + 2 Fe3+ + 2 H2O  (cytosol)
   Genes: none (spontaneous)

59. Iron-sulfur cluster repair (FESR)
   [3Fe-4S] damaged iron-sulfur cluster + Fe2+ => [4Fe-4S] iron-sulfur cluster  (cytosol)
   Genes: CAR11023_1

60. Iron-sulfur cluster damage (nitrous oxide, spontaneous) (FESD2s)
   2 [4Fe-4S] iron-sulfur cluster + 2 H+ + 2 Nitric oxide => 2 [3Fe-4S] damaged iron-sulfur cluster + 2 Fe3+ + H2O + Nitrous oxide  (cytosol)
   Genes: none (spontaneous)

61. Fe(III) reduction (FE3Ri)
   FADH2 + 2 Fe3+ => FAD + 2 Fe2+ + 2 H+  (cytosol)
   Genes: CAR10660_2

62. Ferrochelatase (FCLT), EC 4.99.1.1
   Fe2+ + Protoporphyrin => 2 H+ + Protoheme  (cytosol)
   Genes: CAR06708_1

63. SUF [2Fe-2S] Synthesis II (S2FE2SS2)
   ATP + FADH2 + 2 Fe2+ + H2O + SufBCD with bound [2Fe-2S] cluster + 2 SufSE with bound sulfur => ADP + FAD + 7 H+ + Phosphate + SufBCD with two bound [2Fe-2S] clusters + 2 SufSE sulfur acceptor complex  (cytosol)
   Genes: CAR07975_1 and CAR08071_2 and CAR08073_2 and CAR08074_2 and CAR08075_2 and CAR10468_1

64. SUF [4Fe-4S] Reduction (S4FE4SR)
   FADH2 + 2 H+ + SufBCD with two bound [2Fe-2S] clusters => FAD + SufBCD with bound [4Fe-4S] cluster  (cytosol)
   Genes: CAR08073_2 and CAR08074_2 and CAR08075_2

65. SUF [4Fe-4S] Transfer (S4FE4ST)
   4 H+ + SufBCD with bound [4Fe-4S] cluster => [4Fe-4S] iron-sulfur cluster + SufBCD scaffold complex  (cytosol)
   Genes: CAR08073_2 and CAR08074_2 and CAR08075_2 and CAR08076_2

66. Lipoate synthase (LIPOS)
   [4Fe-4S] iron-sulfur cluster + 2 S-Adenosyl-L-methionine + H+ + NAD+ + Octanoate (protein bound) => [2Fe-2S] iron-sulfur cluster + 2 5'-Deoxyadenosine + 2 Fe2+ + Lipoate (protein bound) + 2 L-Methionine + NADH  (cytosol)
   Genes: CAR06832_1

67. Biotin synthase (BTS5)
   [2Fe-2S] iron-sulfur cluster + S-Adenosyl-L-methionine + Dethiobiotin => [2Fe-1S] desulfurated iron-sulfur cluster + Biotin + 5'-Deoxyadenosine + H+ + L-Methionine  (cytosol)
   Genes: CAR06944_1

68. SUF [2Fe-2S] regeneration (S2FE2SR)
   [2Fe-1S] desulfurated iron-sulfur cluster + ATP + H2O + SufBCD scaffold complex + SufSE with bound sulfur => ADP + 5 H+ + Phosphate + SufBCD with bound [2Fe-2S] cluster + SufSE sulfur acceptor complex  (cytosol)
   Genes: CAR07975_1 and CAR08071_2 and CAR08073_2 and CAR08074_2 and CAR08075_2

69. SUF [2Fe-2S] Transfer (S2FE2ST)
   4 H+ + SufBCD with bound [2Fe-2S] cluster => [2Fe-2S] iron-sulfur cluster + SufBCD scaffold complex  (cytosol)
   Genes: CAR08073_2 and CAR08074_2 and CAR08075_2 and CAR08076_2

70. SUF Cysteine desulfuration (SCYSDS)
   L-Cysteine + SufSE sulfur acceptor complex => L-Alanine + SufSE with bound sulfur  (cytosol)
   Genes: CAR07975_1 and CAR08071_2

71. Biotin synthase (BTS3r), EC 2.8.1.6
   Dethiobiotin + 2 Sulfur <=> Biotin + Hydrogen sulfide  (cytosol)

72. 5'-deoxyadenosine nuclosidase (5DOAN)
   5'-Deoxyadenosine + H2O => 5'-deoxyribose + Adenine  (cytosol)
   Genes: CAR06386_1

73. Sirohydrochlorin ferrochelatase (SHCHF), EC 4.99.1.4
   Fe2+ + Sirohydrochlorin => 3 H+ + Siroheme  (cytosol)
   Genes: CAR10169_2

74. ISC [2Fe-2S] Transfer (I2FE2ST)
   4 H+ + IscU with bound [2Fe-2S] cluster => [2Fe-2S] iron-sulfur cluster + IscU scaffold protein  (cytosol)
   Genes: CAR09128_2 and CAV17850_1

75. MoaD sulfuration (nadh, assumed) (MOADSUx)
   IscS with bound sulfur + MoaD Protein with bound AMP + NADH => AMP + IscS sulfur acceptor protein + MoaD Protein with thiocarboxylate + NAD+  (cytosol)
   Genes: CAR06954_1 and CAR09129_2

76. Molybdopterin synthase (MPTS)
   Cyclic pyranopterin monophosphate + Cu2+ + 2 MoaD Protein with thiocarboxylate => 5 H+ + 2 MoaD Protein with carboxylate + Molybdopterin  (cytosol)
   Genes: CAR06954_1 and CAR06955_1

77. Molybdopterin synthase sulfurylase (MPTSS)
   ATP + H+ + MoaD Protein with carboxylate => MoaD Protein with bound AMP + Diphosphate  (cytosol)
   Genes: CAR06995_1

78. Molybdopterin adenylyltransferase (MPTAT), EC 2.7.7.75
   ATP + H+ + Molybdopterin => Adenylated molybdopterin + Diphosphate  (cytosol)
   Genes: CAR06232_1 or CAR06952_1

79. Bis-molybdenum cofactor synthase (BMOCOS)
   Molybdenum cofactor + Adenylated molybdopterin => AMP + Bis-molybdenum cofactor + Cu2+  (cytosol)
   Genes: CAR06996_1

80. Bis-molybdopterin guanine dinucleotide synthase (single GDP) (BMOGDS1)
   Bis-molybdenum cofactor + GTP + H+ => Bis-molybdopterin mono-guanine dinucleotide + Diphosphate  (cytosol)
   Genes: CAR10672_2 or (CAR10529_1 and CAR10672_2)

81. Bis-molybdopterin guanine dinucleotide synthase (BMOGDS2)
   Bis-molybdopterin mono-guanine dinucleotide + GTP + H+ => Bis-molybdopterin guanine dinucleotide + Diphosphate  (cytosol)
   Genes: CAR10672_2 or (CAR10529_1 and CAR10672_2)

82. Molybdenum cofactor synthase (MOCOS)
   2 H+ + Molybdate + Adenylated molybdopterin => AMP + Cu2+ + H2O + Molybdenum cofactor  (cytosol)
   Genes: CAR06996_1

83. Gamma-glutamylcysteine synthetase (GLUCYS), EC 6.3.2.2
   ATP + L-Cysteine + L-Glutamate => ADP + Gamma-L-Glutamyl-L-cysteine + H+ + Phosphate  (cytosol)
   Genes: CAR09159_1

84. Glutathione synthetase (GTHS), EC 6.3.2.3
   ATP + Gamma-L-Glutamyl-L-cysteine + Glycine => ADP + Reduced glutathione + H+ + Phosphate  (cytosol)
   Genes: CAR09419_1

85. Formaldehyde glutathione ligase (spontaneous) (FALGTHLs), EC 4.4.1.22
   Formaldehyde + Reduced glutathione <=> Hydroxymethylglutathione  (cytosol)
   Genes: none (spontaneous)

86. Formaldehyde dehydrogenase (FALDH2), EC 1.1.1, 1.1.1.284
   Hydroxymethylglutathione + NAD+ <=> S-Formylglutathione + H+ + NADH  (cytosol)
   Genes: CAR06595_1

87. S-Formylglutathione hydralase (SFGTHi), EC 3.1.2.12
   S-Formylglutathione + H2O => Formate + Reduced glutathione + H+  (cytosol)
   Genes: CAR06594_1 or CAR08635_1

88. Glutathione oxidoreductase (GTHOr), EC 1.8.1.7
   Oxidized glutathione + H+ + NADPH <=> 2 Reduced glutathione + NADP+  (cytosol)
   Genes: CAR10304_2

89. Glutamyl-tRNA synthetase (GLUTRS), EC 6.1.1.24
   ATP + L-Glutamate + TRNA (Glu) => AMP + L-Glutamyl-tRNA(Glu) + Diphosphate  (cytosol)
   Genes: CAR06371_1 or CAV17829_1

90. Glutamyl-tRNA reductase (GLUTRR), EC 1.2.1.70
   L-Glutamyl-tRNA(Glu) + H+ + NADPH => L-Glutamate 1-semialdehyde + NADP+ + TRNA (Glu)  (cytosol)
   Genes: CAR07558_1

91. Glutamate-1-semialdehyde aminotransferase (G1SAT), EC 5.4.3.8
   L-Glutamate 1-semialdehyde <=> 5-Amino-4-oxopentanoate  (cytosol)
   Genes: CAR06381_1

92. Porphobilinogen synthase (PPBNGS), EC 4.2.1.24
   2 5-Amino-4-oxopentanoate => H+ + 2 H2O + Porphobilinogen  (cytosol)
   Genes: CAR06606_1

93. Hydroxymethylbilane synthase (HMBS), EC 4.3.1.8
   H2O + 4 Porphobilinogen => Hydroxymethylbilane + 4 Ammonium  (cytosol)
   Genes: CAR10466_1

94. Uroporphyrinogen-III synthase (UPP3S), EC 4.2.1.75
   Hydroxymethylbilane => H2O + Uroporphyrinogen III  (cytosol)
   Genes: CAR10608_2

95. Uroporphyrinogen methyltransferase (UPP3MT), EC 2.1.1.107
   2 S-Adenosyl-L-methionine + Uroporphyrinogen III => 2 S-Adenosyl-L-homocysteine + Dihydrosirohydrochlorin + H+  (cytosol)
   Genes: CAR10169_2 or CAR10464_1

96. Sirohydrochlorin dehydrogenase (NAD) (SHCHD2), EC 1.3.1.76
   Dihydrosirohydrochlorin + NAD+ => H+ + NADH + Sirohydrochlorin  (cytosol)
   Genes: CAR10169_2

97. Uroporphyrinogen decarboxylase (uroporphyrinogen III) (UPPDC1), EC 4.1.1.37
   4 H+ + Uroporphyrinogen III => 4 CO2 + Coproporphyrinogen III  (cytosol)
   Genes: CAR10668_1

98. Coproporphyrinogen oxidase (O2 required) (CPPPGO), EC 1.3.3.3
   Coproporphyrinogen III + 2 H+ + O2 => 2 CO2 + 2 H2O + Protoporphyrinogen IX  (cytosol)
   Genes: CAR09052_2 or CAR10315_2

99. Protoporphyrinogen oxidase (aerobic) (PPPGO), EC 1.3.3.4
   1.5 O2 + Protoporphyrinogen IX => 3 H2O + Protoporphyrin  (cytosol)
   Genes: CAR07560_1 or CAR10666_2

100. Protoporphyrinogen oxidase (anaerobic) (PPPGO3), EC 1.3.3.4
   3 Fumarate + Protoporphyrinogen IX => Protoporphyrin + 3 Succinate  (cytosol)
   Genes: CAR10666_2

101. Oxygen Independent coproporphyrinogen-III oxidase (CPPPGO2), EC 1.3.99.22
   2 S-Adenosyl-L-methionine + Coproporphyrinogen III => 2 CO2 + 2 5'-Deoxyadenosine + 2 L-Methionine + Protoporphyrinogen IX  (cytosol)
   Genes: CAR09427_1 or CAR10678_2

102. O-Phospho-4-hydroxy-L-threonine:2-oxoglutarate aminotransferase (OHPBAT), EC 2.6.1.52
   L-Glutamate + 2-Oxo-3-hydroxy-4-phosphobutanoate <=> 2-Oxoglutarate + O-Phospho-4-hydroxy-L-threonine  (cytosol)
   Genes: CAR07136_1

103. 2-succinyl-5-enolpyruvyl-6-hydroxy-3-cyclohexene-1-carboxylate synthase (SEPHCHCS), EC 2.2.1.9
   2-Oxoglutarate + H+ + Isochorismate => 2-succinyl-5-enolpyruvyl-6-hydroxy-3-cyclohexene-1-carboxylate + CO2  (cytosol)
   Genes: CAR08763_1

104. 2-succinyl-6-hydroxy-2,4-cyclohexadiene 1-carboxylate synthase (SHCHCS3), EC 4.2.99.20
   2-succinyl-5-enolpyruvyl-6-hydroxy-3-cyclohexene-1-carboxylate => 2-Succinyl-6-hydroxy-2,4-cyclohexadiene-1-carboxylate + Pyruvate  (cytosol)
   Genes: CAR08912_2

105. 4-Hydroxy-L-threonine synthase (4HTHRS), EC 4.2.3.1
   H2O + O-Phospho-4-hydroxy-L-threonine => 4-Hydroxy-L-threonine + Phosphate  (cytosol)
   Genes: CAR06227_1

106. 4-Hydroxy-L-threonine kinase (4HTHRK), EC 2.7.1
   4-Hydroxy-L-threonine + ATP => ADP + H+ + O-Phospho-4-hydroxy-L-threonine  (cytosol)
   Genes: CAR06226_1

107. 4-amino-2-methyl-5-phosphomethylpyrimidine synthetase (AMPMS)
   5-amino-1-(5-phospho-D-ribosyl)imidazole + H2O => 4-Amino-2-methyl-5-phosphomethylpyrimidine + 2 Formate + 4 H+  (cytosol)
   Genes: CAR10808_2

108. Phosphomethylpyrimidine kinase (PMPK), EC 2.7.4.7
   4-Amino-2-methyl-5-phosphomethylpyrimidine + ATP => 2-Methyl-4-amino-5-hydroxymethylpyrimidine diphosphate + ADP  (cytosol)
   Genes: CAR08519_1

109. 2-Methyl-4-amino-5-hydroxymethylpyrimidine diphosphatase (2MAHMP)
   2-Methyl-4-amino-5-hydroxymethylpyrimidine diphosphate + H2O => 4-Amino-2-methyl-5-phosphomethylpyrimidine + H+ + Phosphate  (cytosol)
   Genes: CAR06680_1 or CAR07479_1

110. 4-amino-2-methyl-5-phosphomethylpyrimidine synthetase (AMPMS2)
   5-amino-1-(5-phospho-D-ribosyl)imidazole + H2O + NAD+ => 4-Amino-2-methyl-5-phosphomethylpyrimidine + 2 Formate + 3 H+ + NADH  (cytosol)
   Genes: CAR10808_2

111. Aspartate 1-decarboxylase (ASP1DC), EC 4.1.1.15
   L-Aspartate + H+ => Beta-Alanine + CO2  (cytosol)
   Genes: CAR06358_1

112. Pantothenate synthase (PANTS), EC 6.3.2.1
   Beta-Alanine + ATP + (R)-Pantoate => AMP + H+ + (R)-Pantothenate + Diphosphate  (cytosol)
   Genes: CAR06360_1

113. Pantothenate kinase (PNTK), EC 2.7.1.33
   ATP + (R)-Pantothenate => D-4'-Phosphopantothenate + ADP + H+  (cytosol)
   Genes: CAR10650_1

114. Phosphopantothenate-cysteine ligase (PPNCL2), EC 6.3.2.5
   D-4'-Phosphopantothenate + CTP + L-Cysteine => N-((R)-4-Phosphopantothenoyl)-L-cysteine + CMP + H+ + Diphosphate  (cytosol)
   Genes: CAR10451_2

115. Phosphopantothenoylcysteine decarboxylase (PPCDC), EC 4.1.1.36
   N-((R)-4-Phosphopantothenoyl)-L-cysteine + H+ => CO2 + Pantetheine 4'-phosphate  (cytosol)
   Genes: CAR10451_2

116. Pantetheine-phosphate adenylyltransferase (PTPATi), EC 2.7.7.3
   ATP + H+ + Pantetheine 4'-phosphate => Dephospho-CoA + Diphosphate  (cytosol)
   Genes: CAR10305_1

117. Dephospho-CoA kinase (DPCOAK), EC 2.7.1.24
   ATP + Dephospho-CoA => ADP + CoA + H+  (cytosol)
   Genes: CAR06325_1

118. L-aspartate oxidase (ASPO3)
   L-Aspartate + Ubiquinone-8 => H+ + Iminoaspartate + Ubiquinol-8  (cytosol)
   Genes: CAR09173_2

119. L-aspartate oxidase (ASPO5), EC 1.5.99
   L-Aspartate + Fumarate => H+ + Iminoaspartate + Succinate  (cytosol)
   Genes: CAR09173_2

120. L-aspartate oxidase (ASPO6), EC 1.4.3.16
   L-Aspartate + O2 => H+ + Hydrogen peroxide + Iminoaspartate  (cytosol)
   Genes: CAR09173_2

121. Biotin synthase (ala-L producing) (BTS2)
   L-Cysteine + Dethiobiotin => L-Alanine + Biotin + 2 H+  (cytosol)
   Genes: CAR06944_1

122. Biotin synthase (BTS4), EC 2.8.1.6
   S-Adenosyl-L-methionine + Dethiobiotin + Sulfur => Biotin + 5'-Deoxyadenosine + H+ + L-Methionine  (cytosol)
   Genes: CAR06944_1

123. Cobinamide adenyltransferase (CBIAT), EC 2.5.1.17
   ATP + Cobinamide + H+ <=> Adenosyl cobinamide + Inorganic triphosphate  (cytosol)
   Genes: CAR07674_2

124. Cob(I)alamin adenosyltransferase (CBLAT), EC 2.5.1.17
   ATP + Cob(I)alamin + H+ <=> Adenosylcobalamin + Inorganic triphosphate  (cytosol)
   Genes: CAR07674_2

125. Cobinamide adenyltransferase (CBIAT_DELETE)
   ATP + Cobinamide + H2O => Adenosyl cobinamide + Phosphate + Diphosphate  (cytosol)
   Genes: CAR07674_2

126. Cob(I)alamin adenosyltransferase (CBLAT_DELETE), EC 2.5.1.17
   ATP + Cob(I)alamin + H2O => Adenosylcobalamin + Phosphate + Diphosphate  (cytosol)
   Genes: CAR07674_2

127. Chorismate pyruvate lyase (CHRPL), EC 4.1.3.40
   Chorismate => 4-Hydroxybenzoate + Pyruvate  (cytosol)
   Genes: CAR10715_1

128. Cyclic pyranopterin monophosphate synthase (CPMPS), EC 4.1.99.18
   GTP + H2O => Cyclic pyranopterin monophosphate + Diphosphate  (cytosol)
   Genes: CAR06951_1 and CAR06953_1

129. 3,4-Dihydroxy-2-butanone-4-phosphate synthase (DB4PS), EC 4.1.99.12
   D-Ribulose 5-phosphate => 3,4-dihydroxy-2-butanone 4-phosphate + Formate + H+  (cytosol)
   Genes: CAR09864_2

130. Riboflavin synthase (RBFSa), EC 2.5.1.78
   4-(1-D-Ribitylamino)-5-aminouracil + 3,4-dihydroxy-2-butanone 4-phosphate => 6,7-Dimethyl-8-(1-D-ribityl)lumazine + 2 H2O + Phosphate  (cytosol)
   Genes: CAR07958_1

131. Riboflavin synthase (RBFSb), EC 2.5.1.9
   2 6,7-Dimethyl-8-(1-D-ribityl)lumazine => 4-(1-D-Ribitylamino)-5-aminouracil + Riboflavin  (cytosol)
   Genes: CAR06648_1

132. Flavin reductase (FLVR), EC 1.5.1.41
   H+ + NADPH + Riboflavin => NADP+ + Reduced riboflavin  (cytosol)
   Genes: CAR10660_2 or (CAR09228_1 and CAR09229_1)

133. Flavin reductase (NAD) (FLVRx), EC 1.5.1.41
   H+ + NADH + Riboflavin => NAD+ + Reduced riboflavin  (cytosol)
   Genes: CAR10660_2

134. Riboflavin kinase (RBFK), EC 2.7.1.26
   ATP + Riboflavin => ADP + FMN + H+  (cytosol)
   Genes: CAR06245_1

135. FMN adenylyltransferase (FMNAT), EC 2.7.7.2
   ATP + FMN + H+ => FAD + Diphosphate  (cytosol)
   Genes: CAR06245_1

136. FMN reductase (FMNRx), EC 1.5.1.42
   FMN + H+ + NADH => Reduced FMN + NAD+  (cytosol)
   Genes: CAR07169_1 or CAR08043_2 or CAR10660_2 or CAV18007_1

137. FMN reductase (FMNRx2), EC 1.5.1.39
   FMN + H+ + NADPH => Reduced FMN + NADP+  (cytosol)
   Genes: CAR07169_1 or CAR10660_2 or CAV18007_1 or (CAR09228_1 and CAR09229_1)

138. 2 3 dihydroxybenzoylserine hydrolase (DHBSH_1)
   2,3-dihydroxybenzoylserine + H2O => 2,3-Dihydroxybenzoate + H+ + L-Serine  (cytosol)

139. 2,3-dihydro-2,3-dihydroxybenzoate dehydrogenase (DHBD), EC 1.3.1.28
   2,3-Dihydro-2,3-dihydroxybenzoate + NAD+ <=> 2,3-Dihydroxybenzoate + H+ + NADH  (cytosol)
   Genes: CAR06801_1

140. 2,3-dihydroxybenzoate adenylate synthase (DHBS), EC 2.7.7.58
   2,3-Dihydroxybenzoate + ATP + H+ => (2,3-Dihydroxybenzoyl)adenylate + Diphosphate  (cytosol)
   Genes: CAR06799_1 or CAR08440_2

141. Enterochelin synthase (ENTCS)
   3 (2,3-Dihydroxybenzoyl)adenylate + 3 L-seryl-AMP => 6 AMP + Enterochelin + 9 H+  (cytosol)
   Genes: CAR06785_1

142. Enterochelin synthase (ENTCS_1)
   3 (2,3-Dihydroxybenzoyl)adenylate + 3 L-seryl-AMP => 6 AMP + Enterochelin + 6 H+  (cytosol)
   Genes: CAR06785_1

143. 2,3-dihydroxybenzoate adenylate synthase (DHBSr), EC 2.7.7.58
   2,3-Dihydroxybenzoate + ATP => (2,3-Dihydroxybenzoyl)adenylate + Diphosphate  (cytosol)
   Genes: CAR06799_1

144. (L-seryl)adenylate synthase (SERASr)
   ATP + H+ + L-Serine <=> Diphosphate + L-seryl-AMP  (cytosol)
   Genes: CAR06790_1

145. 1-Deoxy-D-xylulose kinase (DXYLK), EC 2.7.1
   ATP + 1-deoxy-D-xylulose => ADP + 1-deoxy-D-xylulose 5-phosphate + H+  (cytosol)
   Genes: CAR10380_2

146. Erythrose 4-phosphate dehydrogenase (E4PD), EC 1.2.1.72
   D-Erythrose 4-phosphate + H2O + NAD+ <=> 4-Phospho-D-erythronate + 2 H+ + NADH  (cytosol)
   Genes: CAR08176_2 or CAR09538_2

147. Erythronate 4-phosphate (4per) dehydrogenase (PERD), EC 1.1.1.290
   4-Phospho-D-erythronate + NAD+ <=> H+ + NADH + 2-Oxo-3-hydroxy-4-phosphobutanoate  (cytosol)
   Genes: CAR08963_2

148. FAD reductase (FADRx), EC 1.5.1.45
   FAD + H+ + NADH => FADH2 + NAD+  (cytosol)
   Genes: CAR08520_1 or CAR10660_2

149. FAD reductase (FADRx2), EC 1.5.1.45
   FAD + H+ + NADPH => FADH2 + NADP+  (cytosol)
   Genes: CAR09228_1 and CAR09229_1

150. GDP diphosphokinase (GDPDPK), EC 2.7.6.5
   ATP + GDP => AMP + H+ + Guanosine 3',5'-bis(diphosphate)  (cytosol)
   Genes: CAR09397_2 or CAR10461_2

151. Guanosine-3',5'-bis(diphosphate) 3'-diphosphatase (PPGPPDP), EC 3.1.7.2
   H2O + Guanosine 3',5'-bis(diphosphate) => GDP + Diphosphate  (cytosol)
   Genes: CAR10461_2

152. Glutathione hydralase (periplasmic) (GTHRDHpp), EC 3.4.19, 3.4.19.13
   Reduced glutathione + H2O => Cys-Gly + L-Glutamate  (periplasm)
   Genes: CAR10256_2

153. GTP cyclohydrolase I (GTPCI), EC 3.5.4.16
   GTP + H2O => 2-Amino-4-hydroxy-6-(erythro-1,2,3-trihydroxypropyl)dihydropteridine triphosphate + Formate + H+  (cytosol)
   Genes: CAR08782_2

154. Dihydroneopterin triphosphate pyrophosphatase (DNTPPA), EC 3.6.1.67
   2-Amino-4-hydroxy-6-(erythro-1,2,3-trihydroxypropyl)dihydropteridine triphosphate + H2O => Dihydroneopterin monophosphate + H+ + Diphosphate  (cytosol)
   Genes: CAR06323_1 or CAR08262_2 or CAR09301_1 or CAR10626_2

155. Dihydroneopterin monophosphate dephosphorylase (DNMPPA), EC 3.6.1.-
   Dihydroneopterin monophosphate + H2O => Dihydroneopterin + Phosphate  (cytosol)
   Genes: CAR09301_1 or CAR10626_2

156. Dihydroneopterin aldolase reversible (DHNPA2r), EC 4.1.2.25
   Dihydroneopterin <=> 6-hydroxymethyl dihydropterin + Glycolaldehyde  (cytosol)
   Genes: CAR09876_2

157. 6-hydroxymethyl-dihydropterin pyrophosphokinase (HPPK2), EC 2.7.6.3
   6-hydroxymethyl dihydropterin + ATP => 6-hydroxymethyl-dihydropterin pyrophosphate + AMP + H+  (cytosol)
   Genes: CAR06369_1

158. GTP cyclohydrolase II (25drapp) (GTPCII2), EC 3.5.4.25
   GTP + 3 H2O => 2,5-Diamino-6-(ribosylamino)-4-(3H)-pyrimidinone 5'-phosphate + Formate + 2 H+ + Diphosphate  (cytosol)
   Genes: CAR07685_2

159. Diaminohydroxyphosphoribosylaminopryrimidine deaminase (25drapp) (DHPPDA2), EC 3.5.4.26
   2,5-Diamino-6-(ribosylamino)-4-(3H)-pyrimidinone 5'-phosphate + H+ + H2O => 5-Amino-6-(5'-phosphoribosylamino)uracil + Ammonium  (cytosol)
   Genes: CAR06647_1

160. 5-amino-6-(5-phosphoribosylamino)uracil reductase (APRAUR), EC 1.1.1.193
   5-Amino-6-(5'-phosphoribosylamino)uracil + H+ + NADPH => 5-Amino-6-(5'-phosphoribitylamino)uracil + NADP+  (cytosol)
   Genes: CAR06647_1

161. Pyrimidine phosphatase (PMDPHT), EC 3.1.3.-
   5-Amino-6-(5'-phosphoribitylamino)uracil + H2O => 4-(1-D-Ribitylamino)-5-aminouracil + Phosphate  (cytosol)
   Genes: CAR10684_1

162. GTP diphosphokinase (GTPDPK), EC 2.7.6.5
   ATP + GTP => AMP + Guanosine 3'-diphosphate 5'-triphosphate + H+  (cytosol)
   Genes: CAR09397_2

163. Guanosine 3'-diphosphate 5'-triphosphate 3'-diphosphatase (GDPTPDP), EC 3.1.7.2
   Guanosine 3'-diphosphate 5'-triphosphate + H2O => GTP + Diphosphate  (cytosol)
   Genes: CAR10461_2

164. Guanosine-5'-triphosphate,3'-diphosphate diphosphatase (GTPDPDP), EC 3.6.1.40
   Guanosine 3'-diphosphate 5'-triphosphate + H2O => H+ + Phosphate + Guanosine 3',5'-bis(diphosphate)  (cytosol)
   Genes: CAR10443_1

165. Hydroxyethylthiazole kinase (HETZK), EC 2.7.1.50
   4-Methyl-5-(2-hydroxyethyl)-thiazole + ATP => 4-Methyl-5-(2-phosphoethyl)-thiazole + ADP + H+  (cytosol)
   Genes: CAR08520_1

166. Hydroxymethylpyrimidine kinase (ATP) (HMPK1), EC 2.7.1.49
   4-Amino-5-hydroxymethyl-2-methylpyrimidine + ATP => 4-Amino-2-methyl-5-phosphomethylpyrimidine + ADP + H+  (cytosol)
   Genes: CAR08519_1 or CAR09037_2

167. Isochorismate synthase (ICHORS), EC 5.4.4.2
   Chorismate <=> Isochorismate  (cytosol)
   Genes: CAR06798_1 or CAR08764_1

168. Isochorismatase (ICHORT), EC 3.3.2.1
   H2O + Isochorismate => 2,3-Dihydro-2,3-dihydroxybenzoate + Pyruvate  (cytosol)
   Genes: CAR06800_1

169. Lipoate-ATP adenylate transferase (LIPATPT), EC 2.7.7.63
   ATP + Lipoate => Lipoyl-AMP + Diphosphate  (cytosol)
   Genes: CAR11208_1

170. Lipoyl-adenylate protein ligase (LIPAMPL)
   Lipoyl-AMP => AMP + Lipoate (protein bound)  (cytosol)
   Genes: CAR11208_1

171. Lipoyl(octanoyl) transferase (LIPOCT)
   H+ + Octanoyl-ACP (n-C8:0ACP) => Acyl carrier protein + Octanoate (protein bound)  (cytosol)
   Genes: CAR06834_1

172. 3-methyl-2-oxobutanoate hydroxymethyltransferase (MOHMT), EC 2.1.2.11
   3-Methyl-2-oxobutanoate + H2O + 5,10-Methylenetetrahydrofolate => 2-Dehydropantoate + 5,6,7,8-Tetrahydrofolate  (cytosol)
   Genes: CAR06361_1

173. 2-dehydropantoate 2-reductase (DPR), EC 1.1.1.169
   2-Dehydropantoate + H+ + NADPH => NADP+ + (R)-Pantoate  (cytosol)
   Genes: CAR06658_1 or CAR10440_1

174. NAD diphosphatase (NADDP), EC 3.6.1.9
   H2O + NAD+ => AMP + 2 H+ + NMN  (cytosol)
   Genes: CAR09030_2 or CAR10667_1

175. Nicotinamide-nucleotide adenylyltransferase (NMNAT), EC 2.7.7.18
   ATP + H+ + NMN => NAD+ + Diphosphate  (cytosol)
   Genes: CAR06843_1 or CAR11212_1

176. NAD kinase (NADK), EC 2.7.1.23
   ATP + NAD+ => ADP + H+ + NADP+  (cytosol)
   Genes: CAR09220_2

177. NAD nucleosidase (NADN), EC 3.5.1.-
   H2O + NAD+ => ADPribose + H+ + Nicotinamide  (cytosol)

178. Nicotinamidase (NNAM), EC 3.5.1.19
   H2O + Nicotinamide => Nicotinate + Ammonium  (cytosol)
   Genes: CAR08066_1 or CAR10645_2

179. Nicotinic acid mononucleotide pyrophosphorylase (NAMNPP), EC 6.3.4.21
   ATP + H2O + Nicotinate + 5-Phospho-alpha-D-ribose 1-diphosphate => ADP + Nicotinate D-ribonucleotide + Phosphate + Diphosphate  (cytosol)
   Genes: CAR07163_1

180. NAD synthase (nh3) (NADS1), EC 6.3.1.5
   ATP + Deamino-NAD+ + Ammonium => AMP + H+ + NAD+ + Diphosphate  (cytosol)
   Genes: CAR08135_2

181. Nmn hydrolysis (NMNR), EC 3.1.3.5
   H2O + NMN => Phosphate + N Ribosylnicotinamide C11H15N2O5  (extracellular space)
   Genes: CAR09228_1 or CAR09375_2

182. Octanoate non-lipoylated apo domain ligase (OCTNLL)
   ATP + H+ + Octanoate (n-C8:0) => AMP + Octanoate (protein bound) + Diphosphate  (cytosol)
   Genes: CAR11208_1

183. Ribosylnicotinamide kinase (RNMK), EC 2.7.1.22
   ATP + N Ribosylnicotinamide C11H15N2O5 => ADP + H+ + NMN  (cytosol)
   Genes: CAR06709_1 or CAR11212_1

184. Thiamine kinase (TMK), EC 2.7.1.89
   ATP + Thiamin => ADP + H+ + Thiamin monophosphate  (cytosol)
   Genes: CAR07450_1

185. Tyrosine lyase (TYRL), EC 4.1.99.19
   S-Adenosyl-L-methionine + NADPH + L-Tyrosine => P-Cresol + 5'-Deoxyadenosine + Dehydroglycine + H+ + L-Methionine + NADP+  (cytosol)
   Genes: CAR10661_1